Reactions with no subsystem in Bacillus atrophaeus SRCM101359
Subsystem of EMBL GEMs Bacillus atrophaeus SRCM101359, a genome-scale metabolic model of Bacillus atrophaeus SRCM101359. It holds 19 reactions and 18 genes.

- 4-Carboxymuconolactone → CO2 + H+ + 5-Oxo-4,5-dihydrofuran-2-acetate in the cytosol. 4 carboxymuconolactone decarboxylase (EC 4.1.1.44), encoded by WP_088117248.1.
- (S)-3-Hydroxydodecanoyl-CoA ⇌ H2O + Trans Dodec 2 enoyl CoA in the cytosol. 3 hydroxyacyl CoA dehydratase  3 hydroxydodecanoyl CoA, encoded by WP_088117294.1 or WP_088117705.1.
- Reduced FMN + Nicotinamide adenine dinucleotide phosphate → FMN + H+ + Nicotinamide adenine dinucleotide phosphate - reduced in the cytosol. NAD(P)H-flavin oxidoreductase (EC 1.5.1.39), encoded by WP_088116817.1.
- Oxidized glutathione + 2 H2O ⇌ 2 Reduced glutathione + Hydrogen peroxide in the extracellular space. Glutathione peroxidase, encoded by WP_003325695.1.
- Acetoacetyl-CoA + H+ + Nicotinamide adenine dinucleotide - reduced ⇌ Nicotinamide adenine dinucleotide + S 3 Hydroxybutyryl CoA in the cytosol. 3 hydroxyacyl CoA dehydrogenase  acetoacetyl CoA, encoded by AAHT65_RS19485 [WP_088117551_1] or WP_088117933.1.
- S 3 Hydroxybutyryl CoA ⇌ Crotonoyl-CoA + H2O in the cytosol. 3 hydroxyacyl CoA dehydratase  3 hydroxybutanoyl CoA, encoded by WP_088117294.1 or WP_088117705.1.
- Acetoacetyl-CoA + Acetyl-CoA + H2O → Coenzyme A + H+ + Hydroxymethylglutaryl CoA in the cytosol. Hydroxymethylglutaryl CoA synthase (ir) (EC 2.3.3.10), encoded by WP_061571618.1.
- 5-Formamido-1-(5-phospho-D-ribosyl)imidazole-4-carboxamide → H2O + IMP in the cytosol. IMP cyclohydrolase (EC 3.5.4.10), encoded by purH [WP_088116646_1].
- Coenzyme A + Nicotinamide adenine dinucleotide + 2R 2 Methyl 3 oxopropanoate → CO2 + Nicotinamide adenine dinucleotide - reduced + Propanoyl-CoA in the cytosol. Methylmalonate semialdehyde dehydrogenase, encoded by WP_003326206.1.
- Nicotinate D-ribonucleotide + Diphosphate ⇌ H+ + Nicotinate + 5-Phospho-alpha-D-ribose 1-diphosphate in the cytosol. Nicotinate phosphoribosyltransferase, encoded by AAHT65_RS01685 [WP_088117879_1].
- 3-Phospho-D-glyceroyl phosphate + ADP ⇌ 3-Phospho-D-glycerate + ATP in the cytosol. Phosphoglycerate kinase, encoded by WP_010789974.1.
- 3-Phospho-D-glycerate ⇌ D-Glycerate 2-phosphate in the cytosol. Phosphoglycerate mutase (EC 5.4.2.12), encoded by WP_088117993.1.
- 2 Reduced glutathione + S-Sulfo-L-cysteine ⇌ L-Cysteine + Oxidized glutathione + H+ + Sulfite in the cytosol. SCYSSL, no gene assigned.
- L-Cysteine + H+ + Nicotinamide adenine dinucleotide phosphate - reduced → L-Alanine + Hydrogen sulfide + Nicotinamide adenine dinucleotide phosphate in the cytosol. Cysteine lyase (nadph), encoded by WP_088116431.1.
- 0.000215957 10-Formyltetrahydrofolate + 0.497466 L-Alanine + 0.000215957 S-Adenosyl-L-methionine + 0.286451 L-Arginine + 0.233442 L-Asparagine + 0.233442 L-Aspartate + 52.4155 ATP + 0.00504062 Calcium + 0.00504062 Chloride + 0.000557809 Coenzyme A + 9.68419e-05 Co2+ + 0.129292 CTP + 0.000686609 Cu2+ + 0.0886878 L-Cysteine + 0.0253397 DATP + 0.0261638 DCTP + 0.0261638 DGTP + 0.0253397 DTTP + 0.000215957 Flavin adenine dinucleotide oxidized + 0.00650293 Fe2+ + 0.00756142 Fe3+ + 0.254849 L-Glutamine + 0.254849 L-Glutamate + 0.59329 Glycine + 0.208303 GTP + 47.0666 H2O + 0.0917461 L-Histidine + 0.281354 L-Isoleucine + 0.189029 Potassium + 0.436303 L-Leucine + 0.332324 L-Lysine + 0.148832 L-Methionine + 0.00840103 Magnesium + 0.000215957 5,10-Methylenetetrahydrofolate + 0.000669178 Mn2+ + 9.68419e-05 Menaquinol 8 + 0.00177318 Nicotinamide adenine dinucleotide + 0.000432883 Nicotinamide adenine dinucleotide phosphate + 0.179414 L-Phenylalanine + 0.214074 L-Proline + 0.000215957 Pyridoxal 5'-phosphate + 0.000215957 Riboflavin + 0.208977 L-Serine + 0.004201 Sulfate + 0.000215957 5,6,7,8-Tetrahydrofolate + 0.000215957 Thiamine diphosphate + 0.245675 L-Threonine + 0.0550478 L-Tryptophan + 0.133541 L-Tyrosine + 0.0968419 Undecaprenyl-diphospho-N-acetylmuramoyl-(N-acetylglucosamine)-L-ala-D-glu-meso-2,6-diaminopimeloyl-D-ala-D-ala + 0.139553 UTP + 0.409798 L-Valine + 0.000330231 Zinc → 52.2462 ADP + 52.2462 H+ + 52.242 Phosphate + 0.749462 Diphosphate in the cytosol. Biomass reaction, no gene assigned.
- L-Cysteine + O-Succinyl-L-homoserine → H+ + Succinate + L Cystathionine in the cytosol. O succinylhomoserine lyase  L cysteine, encoded by WP_088116947.1.
- H2O + L Cystathionine → 2-Oxobutanoate + L-Cysteine + Ammonium in the cytosol. Cystathionine g lyase, encoded by AAHT65_RS20570 [WP_003325338_1].
- H2O + L Cystathionine → L-Homocysteine + Ammonium + Pyruvate in the cytosol. Cystathionine b lyase, encoded by WP_088116948.1.
- L-Homocysteine + L-Serine → H2O + L Cystathionine in the cytosol. Cystathionine b synthase, encoded by WP_088117646.1.